A KEGG organism pathway
Organism: Sphingobium indicum B90A (Prokaryotes > Bacteria > Alphaproteobacteria > Sphingobium)
Genes are placed on KEGG's reference pathway by orthology. The organism may not use every step.

## Reaction sequence 1
1. D-Fructose 6-phosphate => D-Glucosamine 6-phosphate. L-Glutamine + D-Fructose 6-phosphate <=> L-Glutamate + D-Glucosamine 6-phosphate (R00768, EC 2.6.1.16). Catalysed by glutamine---fructose-6-phosphate transaminase (isomerizing): SIDU_02895.
2. D-Glucosamine 6-phosphate => alpha-D-Glucosamine 1-phosphate. alpha-D-Glucosamine 1-phosphate <=> D-Glucosamine 6-phosphate (R02060, EC 5.4.2.10). Catalysed by phosphoglucosamine mutase: SIDU_01105.
3. alpha-D-Glucosamine 1-phosphate => N-Acetyl-alpha-D-glucosamine 1-phosphate. Acetyl-CoA + alpha-D-Glucosamine 1-phosphate <=> CoA + N-Acetyl-alpha-D-glucosamine 1-phosphate (R05332, EC 2.3.1.157). Catalysed by bifunctional UDP-N-acetylglucosamine pyrophosphorylase / glucosamine-1-phosphate N-acetyltransferase: glmU (SIDU_02885).
4. N-Acetyl-alpha-D-glucosamine 1-phosphate => UDP-N-acetyl-alpha-D-glucosamine. UTP + N-Acetyl-alpha-D-glucosamine 1-phosphate <=> Diphosphate + UDP-N-acetyl-alpha-D-glucosamine (R00416, EC 2.7.7.23). Catalysed by bifunctional UDP-N-acetylglucosamine pyrophosphorylase / glucosamine-1-phosphate N-acetyltransferase: glmU.
5. UDP-N-acetyl-alpha-D-glucosamine => UDP-N-acetyl-3-(1-carboxyvinyl)-D-glucosamine. Phosphoenolpyruvate + UDP-N-acetyl-alpha-D-glucosamine <=> UDP-N-acetyl-3-(1-carboxyvinyl)-D-glucosamine + Orthophosphate (R00660, EC 2.5.1.7). Catalysed by UDP-N-acetylglucosamine 1-carboxyvinyltransferase: SIDU_09830.
6. UDP-N-acetyl-3-(1-carboxyvinyl)-D-glucosamine => UDP-N-acetylmuramate. UDP-N-acetylmuramate + NAD+ <=> UDP-N-acetyl-3-(1-carboxyvinyl)-D-glucosamine + NADH + H+ (R03191, EC 1.3.1.98). Catalysed by UDP-N-acetylmuramate dehydrogenase: SIDU_00900. Alternatively: UDP-N-acetylmuramate + NADP+ <=> UDP-N-acetyl-3-(1-carboxyvinyl)-D-glucosamine + NADPH + H+ (R03192, EC 1.3.1.98). Catalysed by UDP-N-acetylmuramate dehydrogenase: SIDU_00900.

## Reaction sequence 2
1. alpha-D-Glucose => alpha-D-Glucose 6-phosphate. ATP + alpha-D-Glucose <=> ADP + alpha-D-Glucose 6-phosphate (R01786, EC 2.7.1.2). Catalysed by glucokinase: SIDU_04920, SIDU_16605.
2. alpha-D-Glucose 6-phosphate => D-Glucose 1-phosphate. D-Glucose 1-phosphate <=> alpha-D-Glucose 6-phosphate (R00959, EC 5.4.2.2). Catalysed by phosphoglucomutase: SIDU_05425.
3. D-Glucose 1-phosphate => UDP-glucose. UTP + D-Glucose 1-phosphate <=> Diphosphate + UDP-glucose (R00289, EC 2.7.7.9). Catalysed by UTP--glucose-1-phosphate uridylyltransferase: SIDU_14085.

## Reaction sequence 3
1. D-Fructose 6-phosphate <=> D-Mannose 6-phosphate. D-Mannose 6-phosphate <=> D-Fructose 6-phosphate (R00772, EC 5.3.1.8). Catalysed by mannose-6-phosphate isomerase: SIDU_12435; mannose-1-phosphate guanylyltransferase / mannose-6-phosphate isomerase: cpsB (SIDU_13510).
2. D-Mannose 6-phosphate <=> D-Mannose 1-phosphate (R01818, EC 5.4.2.8). Catalysed by phosphomannomutase: SIDU_15785.
3. D-Mannose 1-phosphate => GDP-mannose. GTP + D-Mannose 1-phosphate <=> Diphosphate + GDP-mannose (R00885, EC 2.7.7.13). Catalysed by mannose-1-phosphate guanylyltransferase / mannose-6-phosphate isomerase: cpsB.

## Reaction sequence 4
1. UDP-glucose => UDP-glucuronate. UDP-glucose + H2O + 2 NAD+ <=> UDP-glucuronate + 2 NADH + 2 H+ (R00286, EC 1.1.1.22). Catalysed by UDPglucose 6-dehydrogenase: SIDU_04275, SIDU_05260.
2. UDP-glucuronate <=> UDP-D-galacturonate (R01385, EC 5.1.3.6). Catalysed by UDP-glucuronate 4-epimerase: SIDU_12855.

## Reaction sequence 5
1. UDP-N-acetyl-alpha-D-glucosamine <=> UDP-N-acetyl-D-mannosamine (R00420, EC 5.1.3.14). Catalysed by UDP-N-acetylglucosamine 2-epimerase (non-hydrolysing): SIDU_04280.
2. UDP-N-acetyl-D-mannosamine => UDP-N-acetyl-D-mannosaminouronate. UDP-N-acetyl-D-mannosamine + 2 NAD+ + H2O <=> UDP-N-acetyl-D-mannosaminouronate + 2 NADH + 2 H+ (R03317, EC 1.1.1.336). Catalysed by UDP-N-acetyl-D-mannosaminuronic acid dehydrogenase: SIDU_04285.

## Reaction sequence 6
1. UDP-glucose <=> UDP-alpha-D-galactose (R00291, EC 5.1.3.2). Catalysed by UDP-glucose 4-epimerase: SIDU_04955, SIDU_16025.
2. UDP-alpha-D-galactose <=> UDP-alpha-D-galactofuranose (R00505, EC 5.4.99.9). Catalysed by UDP-galactopyranose mutase: SIDU_12390, SIDU_18060.

## Reaction sequence 7 (genes listed for only part of it)
1. D-Ribulose 5-phosphate => D-Arabinose 5-phosphate. D-Arabinose 5-phosphate <=> D-Ribulose 5-phosphate (R01530, EC 5.3.1.13). Catalysed by arabinose-5-phosphate isomerase: SIDU_12850.
2. D-Arabinose 5-phosphate => 3-Deoxy-D-manno-octulosonate 8-phosphate. 3-Deoxy-D-manno-octulosonate 8-phosphate + Orthophosphate <=> Phosphoenolpyruvate + D-Arabinose 5-phosphate + H2O (R03254, EC 2.5.1.55). Catalysed by 2-dehydro-3-deoxyphosphooctonate aldolase (KDO 8-P synthase): SIDU_16370.
3. 3-Deoxy-D-manno-octulosonate 8-phosphate => 3-Deoxy-D-manno-octulosonate. Reaction R03350. No gene is listed for this step.
4. 3-Deoxy-D-manno-octulosonate => CMP-3-deoxy-D-manno-octulosonate. CTP + 3-Deoxy-D-manno-octulosonate <=> Diphosphate + CMP-3-deoxy-D-manno-octulosonate (R03351, EC 2.7.7.38). Catalysed by 3-deoxy-manno-octulosonate cytidylyltransferase (CMP-KDO synthetase): SIDU_12845.

## Reaction sequence 8 (genes listed for only part of it)
1. D-Glucose 1-phosphate => CDP-glucose. CTP + D-Glucose 1-phosphate <=> Diphosphate + CDP-glucose (R00956, EC 2.7.7.33). Catalysed by glucose-1-phosphate cytidylyltransferase: SIDU_00055.
2. CDP-glucose => CDP-4-dehydro-6-deoxy-D-glucose. CDP-glucose <=> CDP-4-dehydro-6-deoxy-D-glucose + H2O (R02426, EC 4.2.1.45). Catalysed by CDP-glucose 4,6-dehydratase: SIDU_00050.
3. CDP-4-dehydro-6-deoxy-D-glucose => CDP-4-dehydro-3,6-dideoxy-D-glucose. Reaction R03391 or R03392. No gene is listed for this step.
4. CDP-4-dehydro-3,6-dideoxy-D-glucose => CDP-3,6-dideoxy-D-glucose. Reaction R04265. No gene is listed for this step.
5. CDP-3,6-dideoxy-D-glucose <=> CDP-3,6-dideoxy-D-mannose (R04266, EC 5.1.3.10). Catalysed by CDP-paratose 2-epimerase: SIDU_08660.

## Reaction sequence 9 (genes listed for only part of it)
1. 1,6-Anhydro-N-acetyl-beta-muramate => N-Acetylmuramic acid 6-phosphate. ATP + 1,6-Anhydro-N-acetyl-beta-muramate + H2O <=> ADP + N-Acetylmuramic acid 6-phosphate (R12755, EC 2.7.1.170). Catalysed by anhydro-N-acetylmuramic acid kinase: SIDU_07475.
2. N-Acetylmuramic acid 6-phosphate => N-Acetylmuramate. Reaction R11785. No gene is listed for this step.
3. N-Acetylmuramate => N-Acetylmuramic acid alpha-1-phosphate. N-Acetylmuramate + ATP <=> N-Acetylmuramic acid alpha-1-phosphate + ADP (R11024, EC 2.7.1.221). Catalysed by N-acetylmuramate 1-kinase: SIDU_06395.
4. N-Acetylmuramic acid alpha-1-phosphate => UDP-N-acetylmuramate. N-Acetylmuramic acid alpha-1-phosphate + UTP <=> UDP-N-acetylmuramate + Diphosphate (R11025, EC 2.7.7.99). Catalysed by N-acetyl-alpha-D-muramate 1-phosphate uridylyltransferase: SIDU_06390.

## Further reactions
  dTDP-4-oxo-6-deoxy-D-glucose <=> dTDP-4-dehydro-beta-L-rhamnose (R06514, EC 5.1.3.13). Catalysed by dTDP-4-dehydrorhamnose 3,5-epimerase: SIDU_00045.
  UDP-glucuronate => UDP-D-xylose. UDP-glucuronate <=> UDP-D-xylose + CO2 (R01384, EC 4.1.1.35). Catalysed by UDP-glucuronate decarboxylase: SIDU_08635.
  D-Glucose 1-phosphate => ADP-glucose. ATP + D-Glucose 1-phosphate <=> Diphosphate + ADP-glucose (R00948, EC 2.7.7.27). Catalysed by glucose-1-phosphate adenylyltransferase: SIDU_04385.
  dTDP-6-deoxy-beta-L-talose <=> dTDP-L-rhamnose (R10279, EC 5.1.3.25). Catalysed by dTDP-L-rhamnose 4-epimerase: SIDU_08665.
  alpha-D-Glucose 6-phosphate <=> D-Fructose 6-phosphate (R13199, EC 5.3.1.9). Catalysed by glucose-6-phosphate isomerase: SIDU_05790.
  UDP-L-arabinose <=> UDP-L-arabinofuranose (R09009, EC 5.4.99.9). Catalysed by UDP-galactopyranose mutase: SIDU_12390, SIDU_18060.
  N-Acetyl-D-glucosamine => N-Acetyl-alpha-D-glucosamine 1-phosphate. N-Acetyl-D-glucosamine + ATP <=> N-Acetyl-alpha-D-glucosamine 1-phosphate + ADP (R08968, EC 2.7.1.162, 2.7.1.-). Catalysed by N-acetylmuramate 1-kinase: SIDU_06395.
  D-Fructose => D-Fructose 6-phosphate. ATP + D-Fructose <=> ADP + D-Fructose 6-phosphate (R00760, EC 2.7.1.4). Catalysed by fructokinase: SIDU_12425.

The pathway described above: Biosynthesis of nucleotide sugars - Sphingobium indicum B90A
KEGG pathway sinb01250
Class: Pathway map

## Modules complete in this genome
  UDP-Glc biosynthesis, Glc => UDP-Glc (M00549)
  UDP-GlcNAc biosynthesis, prokaryotes, Fru-6P => UDP-GlcNAc (M00909)
  UDP-MurNAc biosynthesis, Fru-6P => UDP-MurNAc (M00995)
  UDP-GlcA/GalA biosynthesis, UDP-Glc => UDP-GlcA => UDP-GalA (M00999)
  UDP-ManNAcA biosynthesis, UDP-GlcNAc => UDP-ManNAcA (M01014)
  UDP-Galf biosynthesis, UDP-Glc => UDP-Galf (M01004)
  GDP-Man biosynthesis, Fru-6P => GDP-Man (M01000)
